De Novo Triacylglycerol Biosynthesis TG(24:0/16:1(9Z)/22:6(4Z,7Z,10Z,13Z,16Z,19Z)) (SMP0020260, PW021135)

Organism: Homo sapiens
Category: Metabolic

Summary
A triglyceride (TG, triacylglycerol, TAG, or triacylglyceride) is an ester derived from glycerol and three fatty acids. Triglycerides are the main constituents of body fat in humans and other animals, as well as vegetable fat. They are also present in the blood to enable the bidirectional transference of adipose fat and blood glucose from the liver, and are a major component of human skin oils. (Wikipedia) De novo biosynthesis of triglycerides is also known as the phosphatidic acid pathway, and it is mainly associated with the liver and adipose tissue. All membrane-localized enzymes are coloured dark green in the image. First, dihydroxyacetone phosphate (or glycerone phosphate) from glycolysis is used by the cytosolic enzyme glycerol-3-phosphate dehydrogenase [NAD(+)] to synthesize sn-glycerol 3-phosphate. Second, the mitochondrial outer membrane enzyme glycerol-3-phosphate acyltransferase esterifies an acyl-group to the sn-1 position of sn-glycerol 3-phosphate to form 1-acyl-sn-glycerol 3-phosphate (lysophosphatidic acid or LPA). The next three steps are localized to the endoplasmic reticulum membrane. The enzyme 1-acyl-sn-glycerol-3-phosphate acyltransferase converts LPA into phosphatidic acid (1,2-diacyl-sn-glycerol 3-phosphate) by esterifying an acyl-group to the sn-2 position of the glycerol backbone. Next, magnesium-dependent phosphatidate phosphatase catalyzes the conversion of phosphatidic acid into diacylglycerol. Last, the enzyme diacylglycerol O-acyltransferase synthesizes triacylglycerol from diacylglycerol and a fatty acyl-CoA.

Reactions
1. NADH + Dihydroxyacetone phosphate + Hydrogen Ion => NAD + Glycerol 3-phosphate; enzyme: Glycerol-3-phosphate dehydrogenase [NAD(+)], cytoplasmic (GPD1)
2. Tetracosanoyl-CoA + Glycerol 3-phosphate => Coenzyme A + LPA(24:0/0:0); enzyme: Glycerol-3-phosphate acyltransferase 1, mitochondrial (GPAM)
3. LPA(24:0/0:0) + Palmitoleyl-CoA => Coenzyme A + PA(24:0/16:1(9Z)); enzyme: 1-acyl-sn-glycerol-3-phosphate acyltransferase alpha (AGPAT1)
4. Water + PA(24:0/16:1(9Z)) => DG(24:0/16:1(9Z)/0:0) + Phosphate; enzyme: Phosphatidate phosphatase LPIN1 (LPIN1)
5. Docosahexaenoyl-CoA + DG(24:0/16:1(9Z)/0:0) => Coenzyme A + TG(24:0/16:1(9Z)/22:6(4Z,7Z,10Z,13Z,16Z,19Z)); enzyme: Diacylglycerol O-acyltransferase 1 (DGAT1)

Linked pathways
Glycolysis via Dihydroxyacetone phosphate

Proteins
Glycerol-3-phosphate acyltransferase 1, mitochondrial (GPAM, Q9HCL2); Glycerol-3-phosphate dehydrogenase [NAD(+)], cytoplasmic (GPD1, P21695); 1-acyl-sn-glycerol-3-phosphate acyltransferase alpha (AGPAT1, Q99943); Diacylglycerol O-acyltransferase 1 (DGAT1, O75907); Phosphatidate phosphatase LPIN1 (LPIN1, Q14693)

Metabolites
Coenzyme A; DG(24:0/16:1(9Z)/0:0); Dihydroxyacetone phosphate; Docosahexaenoyl-CoA; Glycerol 3-phosphate; Hydrogen Ion; LPA(24:0/0:0); NAD; NADH; PA(24:0/16:1(9Z)); Palmitoleyl-CoA; Phosphate; TG(24:0/16:1(9Z)/22:6(4Z,7Z,10Z,13Z,16Z,19Z)); Tetracosanoyl-CoA; Water

References
PMID 18238778, PMID 21873652, PMID 16214399, PMID 8944226, PMID 24549054, PMID 7772607, PMID 14702039, PMID 17974005